Pentose phosphate pathway in Escherichia coli (genome 562.50216)
Subsystem of BiGGr 562_50216, a genome-scale metabolic model of Escherichia coli (genome 562.50216). It holds 12 reactions and 14 genes.
The model file names no subsystems; reactions are grouped by the subsystem or pathway that their identifiers have in BiGG, VMH, KEGG or MetaCyc, so a group may be only a fragment of its pathway.

1. glucose 6-phosphate dehydrogenase, EC 1.1.1.363, 1.1.1.49
   D-glucopyranose 6-phosphate(2-) + NADP(3-) ⇌ 6-O-phosphonato-D-glucono-1,5-lactone(2-) + hydron + NADPH(4-)  (cytosol)
   Genes: KMAFMOPC_02283
   Rhea 15841

2. 6-phosphogluconolactonase, EC 3.1.1.31
   6-O-phosphonato-D-glucono-1,5-lactone(2-) + H2O → 6-phosphonatooxy-D-gluconate + hydron  (cytosol)
   Genes: KMAFMOPC_03403
   Rhea 12556

3. 6-phosphogluconate dehydratase, EC 4.2.1.12
   6-phosphonatooxy-D-gluconate → 2-dehydro-3-deoxy-6-phosphonato-D-gluconate(3-) + H2O  (cytosol)
   Genes: KMAFMOPC_02284
   Rhea 17277

4. 2-dehydro-3-deoxy-phosphogluconate aldolase, EC 4.1.2.14, 4.1.2.55
   2-dehydro-3-deoxy-6-phosphonato-D-gluconate(3-) → glyceraldehyde 3-phosphate(2-) + pyruvate  (cytosol)
   Genes: KMAFMOPC_02285

5. transaldolase, EC 2.2.1.2
   glyceraldehyde 3-phosphate(2-) + sedoheptulose 7-phosphate(2-) ⇌ D-erythrose 4-phosphate(2-) + beta-D-fructofuranose 6-phosphate(2-)  (cytosol)
   Genes: KMAFMOPC_04167 or KMAFMOPC_01647

6. Sedoheptulose 1,7-bisphosphate D-glyceraldehyde-3-phosphate-lyase, EC 4.1.2, 4.1.2.13
   sedoheptulose 1,7-bisphosphate(4-) ⇌ glycerone phosphate(2-) + D-erythrose 4-phosphate(2-)  (cytosol)
   Genes: KMAFMOPC_01232
   Rhea 30167

7. transketolase, EC 2.2.1.1
   D-erythrose 4-phosphate(2-) + D-xylulose 5-phosphate(2-) ⇌ beta-D-fructofuranose 6-phosphate(2-) + glyceraldehyde 3-phosphate(2-)  (cytosol)
   Genes: KMAFMOPC_01222 or KMAFMOPC_01646

8. transketolase, EC 2.2.1.1
   D-ribofuranose 5-phosphate(2-) + D-xylulose 5-phosphate(2-) ⇌ glyceraldehyde 3-phosphate(2-) + sedoheptulose 7-phosphate(2-)  (cytosol)
   Genes: KMAFMOPC_01222 or KMAFMOPC_01646

9. phosphofructokinase (s7p), EC 2.7.1, 2.7.1.11
   ATP(4-) + sedoheptulose 7-phosphate(2-) → ADP(3-) + hydron + sedoheptulose 1,7-bisphosphate(4-)  (cytosol)
   Genes: KMAFMOPC_00199
   Rhea 31443

10. phosphogluconate dehydrogenase, EC 1.1.1.351, 1.1.1.44
   6-phosphonatooxy-D-gluconate + NADP(3-) → CO2 + NADPH(4-) + D-ribulose 5-phosphate(2-)  (cytosol)
   Genes: KMAFMOPC_02060
   Rhea 10116

11. ribulose 5-phosphate 3-epimerase, EC 5.1.3.1
   D-ribulose 5-phosphate(2-) ⇌ D-xylulose 5-phosphate(2-)  (cytosol)
   Genes: KMAFMOPC_00771
   Rhea 13677

12. ribose-5-phosphate isomerase, EC 5.3.1.6
   D-ribofuranose 5-phosphate(2-) ⇌ D-ribulose 5-phosphate(2-)  (cytosol)
   Genes: KMAFMOPC_01245 or KMAFMOPC_04475

Genes: KMAFMOPC_00199, KMAFMOPC_02285, KMAFMOPC_03403, KMAFMOPC_00771, KMAFMOPC_04167, KMAFMOPC_01647, KMAFMOPC_01222, KMAFMOPC_01646, KMAFMOPC_02284, KMAFMOPC_02060, KMAFMOPC_02283, KMAFMOPC_01232, KMAFMOPC_01245, KMAFMOPC_04475